Naphthalene degradation in an organism or community that the file does not name
Subsystem of FNEB6-bin-6_model_KBase_model (celawson87/reverseEcology), a genome-scale metabolic model of an organism or community that the file does not name. It holds 10 reactions and 8 genes.
The model file names no subsystems; reactions are grouped by the subsystem or pathway that their identifiers have in BiGG, VMH, KEGG or MetaCyc, so a group may be only a fragment of its pathway.

1. rxn04723 (rxn04723_c0), EC 1.2.1.-
   H2O + NAD + 3-Methylsalicylaldehyde <=> NADH + 2 H+ + 3-Methylsalicylate  (cytosol_0)
   Genes: FNEB6-bin-6.genome.CDS.6342

2. salicylate NADH oxygen oxidoreductase 1 hydroxylating decarboxylating (rxn04724_c0), EC 1.14.13.1
   NADH + O2 + 2 H+ + 3-Methylsalicylate => H2O + NAD + CO2 + 3-Methylcatechol  (cytosol_0)
   Genes: FNEB6-bin-6.genome.CDS.6345

3. 2 naphthylmethanol NAD oxidoreductase (rxn04736_c0), EC 1.1.1.1
   NAD + (2-Naphthyl)methanol <=> NADH + H+ + 2-Naphthaldehyde  (cytosol_0)
   Genes: FNEB6-bin-6.genome.CDS.7645 or FNEB6-bin-6.genome.CDS.6754 or FNEB6-bin-6.genome.CDS.7951 or FNEB6-bin-6.genome.CDS.8536 or FNEB6-bin-6.genome.CDS.5260 or FNEB6-bin-6.genome.CDS.8779

4. rxn04737 (rxn04737_c0), EC 1.2.1.-
   H2O + NAD + 2-Naphthaldehyde <=> NADH + 2 H+ + 2-Naphthoic acid  (cytosol_0)
   Genes: FNEB6-bin-6.genome.CDS.6342

5. salicylaldehyde:NAD+ oxidoreductase (rxn02107_c0), EC 1.2.1.-, 1.2.1.65
   H2O + NAD + Salicylaldehyde <=> NADH + 2 H+ + SALC  (cytosol_0)
   Genes: FNEB6-bin-6.genome.CDS.6342

6. salicylate NADH oxygen oxidoreductase 1 hydroxylating decarboxylating (rxn04748_c0), EC 1.14.13.1
   NADH + O2 + 2 H+ + m-Cresotic acid => H2O + NAD + CO2 + 4-Methylcatechol  (cytosol_0)
   Genes: FNEB6-bin-6.genome.CDS.6345

7. 1 hydroxymethylnaphthalene NAD oxidoreductase (rxn04726_c0), EC 1.1.1.1
   NAD + 1-Naphthalenemethanol <=> NADH + H+ + 1-Naphthaldehyde  (cytosol_0)
   Genes: FNEB6-bin-6.genome.CDS.8779 or FNEB6-bin-6.genome.CDS.6754 or FNEB6-bin-6.genome.CDS.8536 or FNEB6-bin-6.genome.CDS.7951 or FNEB6-bin-6.genome.CDS.5260 or FNEB6-bin-6.genome.CDS.7645

8. rxn04727 (rxn04727_c0), EC 1.2.1.-
   H2O + NAD + 1-Naphthaldehyde <=> NADH + 2 H+ + 1-Naphthoic acid  (cytosol_0)
   Genes: FNEB6-bin-6.genome.CDS.6342

9. rxn04744 (rxn04744_c0), EC 1.2.1.-
   H2O + NAD + 4-Hydroxymethylsalicylaldehyde <=> NADH + 2 H+ + 4-Hydroxymethylsalicylate  (cytosol_0)
   Genes: FNEB6-bin-6.genome.CDS.6342

10. salicylate NADH oxygen oxidoreductase 1 hydroxylating decarboxylating (rxn04745_c0), EC 1.14.13.1
   NADH + O2 + 2 H+ + 4-Hydroxymethylsalicylate => H2O + NAD + CO2 + 4-Hydroxymethylcatechol  (cytosol_0)
   Genes: FNEB6-bin-6.genome.CDS.6345